beta-Alanine metabolism in Streptococcus suis (strain SC84)
Subsystem of Path2Models BMID000000140899, a genome-scale metabolic model of Streptococcus suis (strain SC84). It holds 1 reaction and 1 gene.
The model assigns no subsystems; reactions are grouped by the KEGG pathway of their KEGG reaction, so a group may be only a fragment of its pathway. Arrows are two-way because the pipeline did not curate directions.

1. (R)-Pantoate:beta-alanine ligase (AMP-forming) (MNXR4088_i), EC 6.3.2.1
   H(+) + diphosphate(3-) + AMP + (R)-pantothenate <-> beta-alanine zwitterion + ATP + (R)-pantoate  (intracellular)
   Genes: MetaCyc_GJFC_1205_MONOMER
   KEGG R02473